2-oxoisovalerate decarboxylation to isobutanoyl-CoA in Isoalcanivorax pacificus
Subsystem of Alcanivorax-pacificus (paromita98/RECONSTRUCTION-OF-GENOME-SCALE-METABOLIC-MODEL), a genome-scale metabolic model of Isoalcanivorax pacificus. It holds 7 reactions and 8 genes.

reaction | equation | compartment | EC | gene rule | PMID
rxn00154_c0: pyruvate:NAD+ 2-oxidoreductase (CoA-acetylating) | Pyruvate + NAD + CoA => CO2 + NADH + Acetyl-CoA | cytosol | 1.2.4.1 | NZ_CP004387_1_1059545_1062199 or NZ_CP004387_1_1062589_1063824 or NZ_CP004387_1_1786635_1787879 or NZ_CP004387_1_1787956_1789392 | -
rxn00908_c0: glycine synthase | NAD + Glycine + Tetrahydrofolate => CO2 + NH3 + NADH + 5-10-Methylenetetrahydrofolate | cytosol | 1.8.1.4, 1.6.4.3 | (NZ_CP004387_1_218609_219913 and NZ_CP004387_1_219988_221430) or NZ_CP004387_1_1787956_1789392 or NZ_CP004387_1_217012_218079 | -
rxn01241_c0: Dihydrolipoamide:NAD+ oxidoreductase | NAD + Dihydrolipoamide <=> H+ + NADH + Lipoamide | cytosol | 1.8.1.4, 1.6.4.3 | NZ_CP004387_1_1787956_1789392 | -
rxn01418_c0: 2-oxoadipate dehydrogenase complex | H+ + NAD + CoA + 2-Oxoadipate => CO2 + NADH + Glutaryl-CoA | cytosol | 1.2.4.2 | NZ_CP004387_1_1783760_1786591 or NZ_CP004387_1_1786635_1787879 or NZ_CP004387_1_1787956_1789392 | -
rxn06493_c0: dihydrolipoylprotein:NAD+ oxidoreductase | NAD + Dihydrolipolprotein <=> H+ + NADH + Lipoylprotein | cytosol | 1.8.1.4, 1.6.4.3 | NZ_CP004387_1_1787956_1789392 | -
rxn08094_c0: 2-Oxoglutarate dehydrogenase complex | NAD + 2-Oxoglutarate + CoA => CO2 + NADH + Succinyl-CoA | cytosol | 1.2.4.2 | NZ_CP004387_1_1783760_1786591 or NZ_CP004387_1_1786635_1787879 or NZ_CP004387_1_1787956_1789392 | -
rxn15694_c0: enzyme N6-(dihydrolipoyl)lysine:NAD+ oxidoreductase | NAD + Dihydrolipoamide-E <=> H+ + NADH + Enzyme N6-(lipoyl)lysine | cytosol | 1.8.1.4, 1.6.4.3 | NZ_CP004387_1_1787956_1789392 | -

Genes: NZ_CP004387_1_1059545_1062199, NZ_CP004387_1_1062589_1063824, NZ_CP004387_1_1786635_1787879, NZ_CP004387_1_1787956_1789392, NZ_CP004387_1_218609_219913, NZ_CP004387_1_219988_221430, NZ_CP004387_1_217012_218079, NZ_CP004387_1_1783760_1786591